One subsystem of Cecum.out.p_ctg.gfa.seq.fa.len.circular.fa.152 (ParkinsonLab/ChickenGIT_modeling), a genome-scale metabolic model of an organism or community that the file does not name: 3 reactions and 1 gene.

1. ATP:pantothenate 4'-phosphotransferase, EC 2.7.1.33
   ATP + Pantetheine -> H+ + ADP + Phosphopantetheine  (cytosol)
   Genes: Cecum_out_p_ctg_gfa_seq_fa_len_circular__573918_573157

2. ATP:pantothenate 4'-phosphotransferase, EC 2.7.1.33
   ATP + N-Pantothenoylcysteine -> H+ + ADP + (R)-4'-Phosphopantothenoyl-L-cysteine  (cytosol)
   Genes: Cecum_out_p_ctg_gfa_seq_fa_len_circular__573918_573157

3. ATP:pantothenate 4'-phosphotransferase, EC 2.7.1.33
   ATP + PAN -> H+ + ADP + 4-phosphopantothenate  (cytosol)
   Genes: Cecum_out_p_ctg_gfa_seq_fa_len_circular__573918_573157

Subsystem: phosphopantothenate biosynthesis I